A KEGG organism pathway
Organism: Enterococcus faecalis Symbioflor 1 (Prokaryotes > Bacteria > Bacilli > Enterococcus)
The steps and any description are KEGG's general ones. This genome's genes are matched to them by orthology.

Reactions
- Daidzin => Daidzein. Daidzin + H2O <=> Daidzein + beta-D-Glucose (R13051, EC 3.2.1.21). Catalysed by beta-glucosidase: EFS1_1061.
- Genistin => Genistein. Genistin + H2O <=> Genistein + beta-D-Glucose (R13052, EC 3.2.1.21). Catalysed by beta-glucosidase: EFS1_1061.
- Isoquercitrin => Quercetin. Isoquercitrin + H2O <=> Quercetin + beta-D-Glucose (R13065, EC 3.2.1.21). Catalysed by beta-glucosidase: EFS1_1061.
- Naringenin 7-O-beta-D-glucoside => Naringenin. Naringenin 7-O-beta-D-glucoside + H2O <=> Naringenin + beta-D-Glucose (R13081, EC 3.2.1.21). Catalysed by beta-glucosidase: EFS1_1061.

Name of this pathway: Degradation of flavonoids - Enterococcus faecalis Symbioflor 1
KEGG pathway efs00946
Class: Metabolism > Biosynthesis of other secondary metabolites
